One subsystem of Clostridium_sp__JCC_SEED_model (LuisSoares/MMinte), a genome-scale metabolic model of Clostridium saudiense: 24 reactions and 24 genes.
The model file names no subsystems; reactions are grouped by the subsystem or pathway that their identifiers have in BiGG, VMH, KEGG or MetaCyc, so a group may be only a fragment of its pathway.

1. Creatinine iminohydrolase, EC 3.5.4.1, 3.5.4.21
   H2O + H+ + Creatinine <=> NH3 + N-Methylhydantoin  (cytosol_0)
   Genes: fig|1414720.3.peg.1815

2. 1-Pyrroline-4-hydroxy-2-carboxylate aminohydrolase (decyclizing), EC 3.5.4.22
   NH3 + 2,5-Dioxopentanoate => H2O + H+ + 1-Pyrroline-4-hydroxy-2-carboxylate  (cytosol_0)
   Genes: fig|1414720.3.peg.1813

3. gamma-glutamyl-gamma aminobutyric acid dehydrogenase, EC 1.2.1.-
   H2O + NADP + gamma-glutamyl-gamma-butyraldehyde => NADPH + 2 H+ + gamma-Glutamyl-GABA  (cytosol_0)
   Genes: fig|1414720.3.peg.2828

4. N2-Acetyl-L-ornithine:2-oxoglutarate aminotransferase, EC 2.6.1.11
   2-Oxoglutarate + N-Acetylornithine <=> L-Glutamate + 2-Acetamido-5-oxopentanoate  (cytosol_0)
   Genes: fig|1414720.3.peg.1893

5. ATP:L-glutamate 5-phosphotransferase, EC 2.7.2.11
   ATP + L-Glutamate <=> ADP + L-Glutamyl 5-phosphate  (cytosol_0)
   Genes: fig|1414720.3.peg.2811

6. L glutamate 5 semialdehyde NADP 5 oxidoreductase phosphorylating, EC 1.2.1.41
   NADPH + H+ + L-Glutamyl 5-phosphate => NADP + Phosphate + L-Glutamate5-semialdehyde  (cytosol_0)
   Genes: fig|1414720.3.peg.2812

7. L-glutamate 5-semialdehyde dehydratase (spontaneous)
   L-Glutamate5-semialdehyde => H2O + H+ + 1-Pyrroline-5-carboxylate  (cytosol_0)
   Genes: unknown gene

8. L-Proline:NADP+ 5-oxidoreductase, EC 1.5.1.2
   NADP + L-Proline <=> NADPH + 2 H+ + 1-Pyrroline-5-carboxylate  (cytosol_0)
   Genes: fig|1414720.3.peg.1439

9. L-Proline:NAD+ 5-oxidoreductase, EC 1.5.1.2
   NAD + L-Proline <=> NADH + 2 H+ + 1-Pyrroline-5-carboxylate  (cytosol_0)
   Genes: fig|1414720.3.peg.1439

10. Acetyl-CoA:L-glutamate N-acetyltransferase, EC 2.3.1.1
   Acetyl-CoA + L-Glutamate => CoA + H+ + N-Acetyl-L-glutamate  (cytosol_0)
   Genes: fig|1414720.3.peg.1891

11. N2-Acetyl-L-ornithine:L-glutamate N-acetyltransferase, EC 2.3.1.35
   L-Glutamate + N-Acetylornithine <=> Ornithine + N-Acetyl-L-glutamate  (cytosol_0)
   Genes: fig|1414720.3.peg.1891

12. L ornithine carboxy lyase putrescine forming, EC 4.1.1.17
   Ornithine + H+ => CO2 + Putrescine  (cytosol_0)
   Genes: fig|1414720.3.peg.2295 or fig|1414720.3.peg.1552

13. N2-Acetyl-L-ornithine amidohydrolase, EC 3.5.1.14, 3.5.1.16
   H2O + N-Acetylornithine <=> Acetate + Ornithine  (cytosol_0)
   Genes: fig|1414720.3.peg.2548 or fig|1414720.3.peg.966

14. L Arginine 4 aminobutanoate amidinotransferase, EC 2.1.4.1
   L-Arginine + GABA <=> Ornithine + 4-Guanidinobutanoate  (cytosol_0)
   Genes: fig|1414720.3.peg.717 or fig|1414720.3.peg.2160

15. Carbamoyl-phosphate:L-ornithine carbamoyltransferase, EC 2.1.3.3
   Ornithine + Carbamoylphosphate => Phosphate + H+ + Citrulline  (cytosol_0)
   Genes: fig|1414720.3.peg.1894 or fig|1414720.3.peg.2547

16. 4-Guanidinobutanoate amidinohydrolase, EC 3.5.3.7
   H2O + 4-Guanidinobutanoate <=> Urea + GABA  (cytosol_0)
   Genes: fig|1414720.3.peg.1198

17. ATP:N-acetyl-L-glutamate 5-phosphotransferase, EC 2.7.2.8
   ATP + N-Acetyl-L-glutamate <=> ADP + n-acetylglutamyl-phosphate  (cytosol_0)
   Genes: fig|1414720.3.peg.1892 or fig|1414720.3.peg.1892

18. N acetyl L glutamate 5 semialdehyde NADP 5 oxidoreductase phosphrylating, EC 1.2.1.38
   NADPH + H+ + n-acetylglutamyl-phosphate => NADP + Phosphate + 2-Acetamido-5-oxopentanoate  (cytosol_0)
   Genes: fig|1414720.3.peg.1890

19. 4-Guanidinobutanamide amidohydrolase, EC 3.5.1.4
   H2O + 4-Guanidinobutanamide => NH3 + 4-Guanidinobutanoate  (cytosol_0)
   Genes: fig|1414720.3.peg.2361

20. L-Arginine amidinohydrolase, EC 3.5.3.1
   H2O + L-Arginine => Ornithine + Urea  (cytosol_0)
   Genes: fig|1414720.3.peg.1070

21. carbamoyl-phosphate:N2-acetyl-L-ornithine carbamoyltransferase, EC 2.1.3.9
   Carbamoylphosphate + N-Acetylornithine => Phosphate + H+ + N-Acetyl-L-citrulline  (cytosol_0)
   Genes: fig|1414720.3.peg.718 or fig|1414720.3.peg.2158

22. 4-Aminobutyraldehyde:NAD+ oxidoreductase, EC 1.2.1.3
   H2O + NADP + 4-Aminobutanal => NADPH + 2 H+ + GABA  (cytosol_0)
   Genes: fig|1414720.3.peg.2614

23. 4-aminobutanal:NAD+ 1-oxidoreductase, EC 1.2.1.-, 1.2.1.19, 1.2.1.3
   H2O + NAD + 4-Aminobutanal => NADH + 2 H+ + GABA  (cytosol_0)
   Genes: fig|1414720.3.peg.2614 or fig|1414720.3.peg.2828

24. rxn05126, EC 1.2.1.-
   H2O + NAD + gamma-glutamyl-gamma-butyraldehyde => NADH + 2 H+ + gamma-Glutamyl-GABA  (cytosol_0)
   Genes: fig|1414720.3.peg.2828

Subsystem: Arginine and proline metabolism